Purine metabolism in Finegoldia magna ATCC 29328
Subsystem of KBase model GCF_000010185.1, a genome-scale metabolic model of Finegoldia magna ATCC 29328. It holds 43 reactions and 28 genes.
The model file names no subsystems; reactions are grouped by the subsystem or pathway that their identifiers have in BiGG, VMH, KEGG or MetaCyc, so a group may be only a fragment of its pathway.

- Phosphate + Inosine ⇌ HYXN + Ribose 1-phosphate in the cytosol. inosine:phosphate alpha-D-ribosyltransferase (EC 2.4.2.1, 2.4.2.15), encoded by FMG_RS02145 and FMG_RS06760.
- PRPP + HYXN → PPi + H+ + IMP in the cytosol. IMP:diphosphate phospho-D-ribosyltransferase (EC 2.4.2.8), encoded by FMG_RS05275 and FMG_RS04335.
- GTP + L-Aspartate + IMP → Phosphate + GDP + 2 H+ + Adenylosuccinate in the cytosol. IMP:L-aspartate ligase (GDP-forming) (EC 6.3.4.4), encoded by FMG_RS00705.
- Adenylosuccinate ⇌ AMP + Fumarate in the cytosol. N6-(1,2-dicarboxyethyl)AMP AMP-lyase (fumarate-forming) (EC 4.3.2.2), encoded by FMG_RS07150.
- SAICAR ⇌ H+ + Fumarate + AICAR in the cytosol. 1-(5'-Phosphoribosyl)-5-amino-4-(N-succinocarboxamide)-imidazole AMP-lyase (EC 4.3.2.2), encoded by FMG_RS07150.
- 10-Formyltetrahydrofolate + AICAR ⇌ Tetrahydrofolate + FAICAR in the cytosol. 10-Formyltetrahydrofolate:5'-phosphoribosyl-5-amino-4-imidazolecarboxamide formyltransferase (EC 2.1.2.3), encoded by FMG_RS07160.
- 10-Formyltetrahydrofolate + GAR ⇌ H+ + Tetrahydrofolate + N-Formyl-GAR in the cytosol. 10-Formyltetrahydrofolate:5'-phosphoribosylglycinamide formyltransferase (EC 2.1.2.2), encoded by FMG_RS07165.
- H2O + ATP + L-Glutamine + N-Formyl-GAR → ADP + Phosphate + L-Glutamate + H+ + 5'-Phosphoribosylformylglycinamidine in the cytosol. 5'-Phosphoribosylformylglycinamide:L-glutamine amido-ligase (ADP-forming) (EC 6.3.5.3), encoded by FMG_RS07155.
- ATP + 5'-Phosphoribosylformylglycinamidine ⇌ ADP + Phosphate + H+ + AIR in the cytosol. 2-(Formamido)-N1-(5-phosphoribosyl)acetamidine cyclo-ligase (ADP-forming) (EC 6.3.3.1), encoded by FMG_RS01670.
- H2O + IMP ⇌ FAICAR in the cytosol. IMP 1,2-hydrolase (decyclizing) (EC 2.1.2.3, 3.5.4.10), encoded by FMG_RS07160.
- H2O + NAD + IMP ⇌ NADH + H+ + XMP in the cytosol. IMP:NAD+ oxidoreductase (EC 1.1.1.205), encoded by FMG_RS01660.
- H2O + ATP + L-Glutamine + XMP → PPi + AMP + L-Glutamate + 3 H+ + GMP in the cytosol. Xanthosine-5'-phosphate:L-glutamine amido-ligase (AMP-forming) (EC 6.3.5.2), encoded by FMG_RS01685.
- ATP + H+ + GMP ⇌ ADP + GDP in the cytosol. ATP:GMP phosphotransferase (EC 2.7.4.8), encoded by FMG_RS03575.
- H2O + Inosine ⇌ D-Ribose + HYXN in the cytosol. Inosine ribohydrolase (EC 3.2.2.1, 3.2.2.2, 3.2.2.8), encoded by FMG_RS07575.
- H2O + Adenosine ⇌ D-Ribose + Adenine in the cytosol. Adenosine ribohydrolase (EC 3.2.2.1, 3.2.2.7, 3.2.2.8), encoded by FMG_RS07575.
- H2O + Xanthosine ⇌ D-Ribose + XAN in the cytosol. Xanthosine ribohydrolase (EC 3.2.2.1, 3.2.2.8), encoded by FMG_RS07575.
- H2O + Guanosine ⇌ D-Ribose + Guanine in the cytosol. Guanosine ribohydrolase (EC 3.2.2.1, 3.2.2.8), encoded by FMG_RS07575.
- Phosphate + Guanosine ⇌ Guanine + Ribose 1-phosphate in the cytosol. guanosine:phosphate alpha-D-ribosyltransferase (EC 2.4.2.1, 2.4.2.15), encoded by FMG_RS02145 and FMG_RS06760.
- PRPP + Guanine → PPi + H+ + GMP in the cytosol. GMP:diphosphate 5-phospho-alpha-D-ribosyltransferase (EC 2.4.2.22, 2.4.2.7, 2.4.2.8), encoded by FMG_RS05275 and FMG_RS04335.
- Phosphate + Deoxyguanosine ⇌ Guanine + deoxyribose-1-phosphate in the cytosol. Deoxyguanosine:orthophosphate ribosyltransferase (EC 2.4.2.1, 2.4.2.4), encoded by FMG_RS02145 and FMG_RS06760.
- Phosphate + Deoxyadenosine ⇌ Adenine + deoxyribose-1-phosphate in the cytosol. Deoxyadenosine:orthophosphate ribosyltransferase (EC 2.4.2.1), encoded by FMG_RS02145 and FMG_RS06760.
- PRPP + Adenine → PPi + AMP + H+ in the cytosol. AMP:diphosphate phospho-D-ribosyltransferase (EC 2.4.2.7, 2.4.2.8), encoded by FMG_RS02110.
- Phosphate + Adenosine ⇌ Adenine + Ribose 1-phosphate in the cytosol. Adenosine:phosphate alpha-D-ribosyltransferase (EC 2.4.2.1), encoded by FMG_RS02145 and FMG_RS06760.
- Phosphate + Xanthosine ⇌ XAN + Ribose 1-phosphate in the cytosol. Xanthosine:orthophosphate ribosyltransferase (EC 2.4.2.-, 2.4.2.1), encoded by FMG_RS02145 and FMG_RS06760.
- PRPP + XAN → PPi + H+ + XMP in the cytosol. XMP:pyrophosphate phosphoribosyltransferase (EC 2.4.2.22, 2.4.2.8), encoded by (FMG_RS05275 and FMG_RS04335) or FMG_RS05455.
- Phosphate + Deoxyinosine ⇌ HYXN + deoxyribose-1-phosphate in the cytosol. Deoxyinosine:orthophosphate ribosyltransferase (EC 2.4.2.1, 2.4.2.4), encoded by FMG_RS02145 and FMG_RS06760.
- ATP + AMP + H+ ⇌ 2 ADP in the cytosol. ATP:AMP phosphotransferase (EC 2.7.4.3), encoded by FMG_RS00905.
- H+ + 5'-Phosphoribosyl-4-carboxy-5-aminoimidazole → CO2 + AIR in the cytosol. 1-(5-Phospho-D-ribosyl)-5-amino-4-imidazolecarboxylate carboxy-lyase (EC 4.1.1.21), encoded by FMG_RS01665 or FMG_RS01665.
- GTP + trdrd → H2O + dGTP + trdox in the cytosol. 2'-Deoxyguanosine 5'-triphosphate:oxydized-thioredoxin 2'-oxidoreductase (EC 1.17.4.2), encoded by FMG_RS06210.
- H2O + dGTP ⇌ Deoxyguanosine + Triphosphate in the cytosol. dGTP triphosphohydrolase (EC 3.1.5.1), encoded by FMG_RS04435.
- 5-Hydroxy-2-oxo-4-ureido-2,5-dihydro-1H-imidazole-5-carboxylate → CO2 + (R)-Allantoin in the cytosol. rxn04457, no gene assigned.
- H2O + L-Glutamine + PRPP → PPi + L-Glutamate + H+ + 5-Phosphoribosylamine in the cytosol. 5-phosphoribosylamine:diphosphate phospho-alpha-D-ribosyltransferase (glutamate-amidating) (EC 2.4.2.14), encoded by FMG_RS07170.
- ATP + Glycine + 5-Phosphoribosylamine → ADP + Phosphate + H+ + GAR in the cytosol. 5-Phospho-D-ribosylamine:glycine ligase (ADP-forming) (EC 6.3.4.13), no gene assigned.
- ATP + H+ + dGMP ⇌ ADP + dGDP in the cytosol. ATP:(d)GMP phosphotransferase (EC 2.7.4.12, 2.7.4.8), encoded by FMG_RS03575.
- ATP + L-Aspartate + 5'-Phosphoribosyl-4-carboxy-5-aminoimidazole → ADP + Phosphate + H+ + SAICAR in the cytosol. 1-(5-Phosphoribosyl)-5-amino-4-carboxyimidazole:L-aspartate ligase (ADP-forming) (EC 6.3.2.6), encoded by FMG_RS07175.
- H2O + ADPribose → AMP + 2 H+ + ribose-5-phosphate in the cytosol. ADPribose ribophosphohydrolase (EC 3.6.1.-, 3.6.1.13, 3.6.1.21), encoded by FMG_RS04490.
- ADP + trdrd → H2O + dADP + trdox in the cytosol. 2'-Deoxyadenosine 5'-diphosphate:oxidized-thioredoxin 2'-oxidoreductase (EC 1.17.4.1), encoded by FMG_RS06505 or FMG_RS06910.
- ATP + H+ + dAMP ⇌ ADP + dADP in the cytosol. ATP:dAMP phosphotransferase (EC 2.7.4.11, 2.7.4.3), encoded by FMG_RS00905.
- ATP + GTP ⇌ AMP + 2 H+ + Guanosine 5'-triphosphate,3'-diphosphate in the cytosol. ATP:GTP 3'-diphosphotransferase (EC 2.7.6.5), encoded by FMG_RS04360.
- ATP → PPi + H+ + cAMP in the cytosol. ATP diphosphate-lyase (cyclizing; 3',5'-cyclic-AMP-forming) (EC 4.6.1.1), encoded by FMG_RS03825 or FMG_RS03825.
- GDP + trdrd → H2O + dGDP + trdox in the cytosol. 2'-Deoxyguanosine 5'-diphosphate:oxidized-thioredoxin 2'-oxidoreductase (EC 1.17.4.1), encoded by FMG_RS06505 or FMG_RS06910.
- ATP + CO2 + NH3 ⇌ ADP + 2 H+ + Carbamoylphosphate in the cytosol. ATP:carbamate phosphotransferase (EC 2.7.2.2), encoded by FMG_RS05380.
- ATP + trdrd → H2O + dATP + trdox in the cytosol. 2'-Deoxyadenosine 5'-triphosphate:oxydized-thioredoxin 2'-oxidoreductase (EC 1.17.4.2), encoded by FMG_RS06210.